Pathway: Microbial metabolism in diverse environments - Aquisphaera giovannonii (part 2 of 2)
KEGG pathway agv01120
Organism: Aquisphaera giovannonii (Prokaryotes > Bacteria > Planctomycetota > Aquisphaera)
The steps and any description are KEGG's general ones. This genome's genes are matched to them by orthology.

[Further reactions]
  L-Glutamate <=> 2-Oxoglutarate. L-Glutamate + NAD+ + H2O <=> 2-Oxoglutarate + Ammonia + NADH + H+ (R00243, EC 1.4.1.3). Catalysed by glutamate dehydrogenase (NAD(P)+): gdhA.
  2-Oxoglutarate <=> Succinyl-CoA. 2-Oxoglutarate + CoA + NAD+ <=> Succinyl-CoA + CO2 + NADH + H+ (R08549, EC 1.2.1.105). Catalysed by 2-oxoglutarate dehydrogenase E1 component: kgd (OJF2_48530); dihydrolipoyl dehydrogenase: lpd3_1, lpd3_2; 2-oxoglutarate dehydrogenase E2 component (dihydrolipoamide succinyltransferase): sucB (OJF2_48520).
  L-Glutamate <=> 4-Aminobutanoate. L-Glutamate <=> 4-Aminobutanoate + CO2 (R00261, EC 4.1.1.15). Catalysed by glutamate decarboxylase: gadB (OJF2_40680).
  4-Aminobutanoate <=> Succinate semialdehyde. 4-Aminobutanoate + 2-Oxoglutarate <=> Succinate semialdehyde + L-Glutamate (R01648, EC 2.6.1.19). Catalysed by 4-aminobutyrate aminotransferase: davT (OJF2_15600).
  L-Glutamate <=> L-Glutamyl-tRNA(Glu). tRNA(Glu) + L-Glutamate + ATP <=> L-Glutamyl-tRNA(Glu) + Diphosphate + AMP (R05578, EC 6.1.1.17, 6.1.1.24). Catalysed by glutamyl-tRNA synthetase: gltX_1 (OJF2_68420), gltX_2 (OJF2_70990).
  L-Glutamyl-tRNA(Glu) <=> (S)-4-Amino-5-oxopentanoate. L-Glutamyl-tRNA(Glu) + NADPH + H+ <=> (S)-4-Amino-5-oxopentanoate + tRNA(Glu) + NADP+ (R04109, EC 1.2.1.70). Catalysed by glutamyl-tRNA reductase: hemA (OJF2_02560).
  (S)-4-Amino-5-oxopentanoate <=> 5-Aminolevulinate. 5-Aminolevulinate <=> (S)-4-Amino-5-oxopentanoate (R02272, EC 5.4.3.8). Catalysed by glutamate-1-semialdehyde 2,1-aminomutase: hemL (OJF2_46310).
  5-Aminolevulinate <=> Porphobilinogen. 2 5-Aminolevulinate <=> Porphobilinogen + 2 H2O (R00036, EC 4.2.1.24). Catalysed by porphobilinogen synthase: hemB (OJF2_46360).
  Porphobilinogen <=> Hydroxymethylbilane. 4 Porphobilinogen + H2O <=> Hydroxymethylbilane + 4 Ammonia (R00084, EC 2.5.1.61). Catalysed by hydroxymethylbilane synthase: hemC (OJF2_44930).
  Hydroxymethylbilane <=> Uroporphyrinogen III. Hydroxymethylbilane <=> Uroporphyrinogen III + H2O (R03165, EC 4.2.1.75). Catalysed by uroporphyrinogen III methyltransferase / synthase: nasF (OJF2_17150).
  Uroporphyrinogen III <=> Precorrin 2. 2 S-Adenosyl-L-methionine + Uroporphyrinogen III <=> 2 S-Adenosyl-L-homocysteine + Precorrin 2 (R03194, EC 2.1.1.107). Catalysed by uroporphyrinogen III methyltransferase / synthase: nasF.
  Isocitrate <=> Glyoxylate. Isocitrate <=> Succinate + Glyoxylate (R00479, EC 4.1.3.1). Catalysed by isocitrate/methylisocitrate lyase: aceA (OJF2_52770).
  Isocitrate <=> 2-Oxoglutarate. Isocitrate + NAD+ <=> 2-Oxoglutarate + CO2 + NADH + H+ (R00709, EC 1.1.1.41). Catalysed by isocitrate dehydrogenase (NAD+): hicd (OJF2_41560).
  3-Phospho-D-glycerate <=> 3-Phosphonooxypyruvate. 3-Phospho-D-glycerate + NAD+ <=> 3-Phosphonooxypyruvate + NADH + H+ (R01513, EC 1.1.1.95). Catalysed by D-3-phosphoglycerate dehydrogenase / 2-oxoglutarate reductase: serA_2 (OJF2_49740), serA_4 (OJF2_56600).
  D-Fructose 6-phosphate <=> D-Fructose 1,6-bisphosphate. Diphosphate + D-Fructose 6-phosphate <=> Orthophosphate + D-Fructose 1,6-bisphosphate (R00764, EC 2.7.1.90). Catalysed by ATP-dependent phosphofructokinase / diphosphate-dependent phosphofructokinase: pfp_1, pfkA1, pfp_3.
  D-Ribose 5-phosphate <=> 5-Phospho-alpha-D-ribose 1-diphosphate. ATP + D-Ribose 5-phosphate <=> AMP + 5-Phospho-alpha-D-ribose 1-diphosphate (R01049, EC 2.7.6.1). Catalysed by ribose-phosphate pyrophosphokinase: prs (OJF2_58330).
  D-Lysine <=> 6-Amino-2-oxohexanoate. D-Lysine + 2-Oxo acid <=> 6-Amino-2-oxohexanoate + D-Amino acid (R02851, EC 2.6.1.21). Catalysed by D-alanine transaminase: dat (OJF2_60980).
  L-Serine <=> O-Acetyl-L-serine. L-Serine + Acetyl-CoA <=> O-Acetyl-L-serine + CoA (R00586, EC 2.3.1.30). Catalysed by serine O-acetyltransferase: cysE (OJF2_57140).
  Hydrogen sulfide + O-Acetyl-L-serine <=> Acetate + L-Cysteine. O-Acetyl-L-serine + Hydrogen sulfide <=> L-Cysteine + Acetate (R00897, EC 2.5.1.47). Catalysed by cysteine synthase: cysK1 (OJF2_65370), cysK_2 (OJF2_66220).
  L-Serine <=> 5,10-Methylenetetrahydromethanopterin. L-Serine + 5,6,7,8-Tetrahydromethanopterin <=> 5,10-Methylenetetrahydromethanopterin + Glycine + H2O (R09099, EC 2.1.2.1). Catalysed by glycine hydroxymethyltransferase: glyA.
  5,10-Methylenetetrahydromethanopterin <=> 5,10-Methenyltetrahydromethanopterin. 5,10-Methylenetetrahydromethanopterin + NADP+ <=> 5,10-Methenyltetrahydromethanopterin + NADPH (R08059, EC 1.5.1.-). Catalysed by methylenetetrahydrofolate/methylenetetrahydromethanopterin dehydrogenase (NADP+): mtdA.
  2-Phospho-D-glycerate <=> 3-Phospho-D-glycerate (R01518, EC 5.4.2.11, 5.4.2.12). Catalysed by 2,3-bisphosphoglycerate-dependent phosphoglycerate mutase: gpmA (OJF2_78520); 2,3-bisphosphoglycerate-dependent phosphoglycerate mutase: pspA_2 (OJF2_69610); 2,3-bisphosphoglycerate-independent phosphoglycerate mutase: OJF2_17950.
  alpha-D-Glucose 6-phosphate <=> beta-D-Fructose 6-phosphate (R02740, EC 5.3.1.9). Catalysed by glucose-6-phosphate isomerase: pgi.
  4-Hydroxybenzoate <=> Phenol. 4-Hydroxybenzoate <=> Phenol + CO2 (R01238, EC 4.1.1.61). Catalysed by flavin prenyltransferase: ubiX (OJF2_55100).
  3,4-Dihydroxybenzoate <=> 3-Carboxy-cis,cis-muconate. 3,4-Dihydroxybenzoate + Oxygen <=> 3-Carboxy-cis,cis-muconate (R01631, EC 1.13.11.3). Catalysed by protocatechuate 3,4-dioxygenase, beta subunit: pcaH (OJF2_56210).
  Formate <=> CO2. Formate + NAD+ <=> H+ + CO2 + NADH (R00519, EC 1.17.1.9). Catalysed by formate dehydrogenase major subunit: fdhA_1 (OJF2_02020), fdnG (OJF2_02030); formate dehydrogenase iron-sulfur subunit: fdnH (OJF2_02040).
  Formylmethanofuran <=> Formate. Formylmethanofuran + H2O <=> Formate + Methanofuran (R08060, EC 1.2.7.12). Catalysed by formylmethanofuran dehydrogenase subunit A: fhcA; formylmethanofuran dehydrogenase subunit B: fhcB; formylmethanofuran dehydrogenase subunit C: fhcC.
  Formaldehyde <=> 5,10-Methylenetetrahydromethanopterin. 5,6,7,8-Tetrahydromethanopterin + Formaldehyde <=> 5,10-Methylenetetrahydromethanopterin + H2O (R08058, EC 4.2.1.147). Catalysed by 5,6,7,8-tetrahydromethanopterin hydro-lyase: fae_1 (OJF2_60590), fae_2 (OJF2_74120).
  Methylamine <=> N-Methyl-L-glutamate. Methylamine + L-Glutamate <=> Ammonia + N-Methyl-L-glutamate (R01586, EC 2.1.1.21). Catalysed by methylamine---glutamate N-methyltransferase subunit B: OJF2_15570.
  D-Gluconic acid <=> 6-Phospho-D-gluconate. ATP + D-Gluconic acid <=> ADP + 6-Phospho-D-gluconate (R01737, EC 2.7.1.12). Catalysed by gluconokinase: gntK (OJF2_04280).
  2-Dehydro-3-deoxy-D-gluconate <=> (4S)-4,6-Dihydroxy-2,5-dioxohexanoate. 2-Dehydro-3-deoxy-D-gluconate + NAD+ <=> (4S)-4,6-Dihydroxy-2,5-dioxohexanoate + NADH + H+ (R01542, EC 1.1.1.127). Catalysed by 2-dehydro-3-deoxy-D-gluconate 5-dehydrogenase: kduD_2 (OJF2_57170).
  L-Aspartate 4-semialdehyde <=> (2S,4S)-4-Hydroxy-2,3,4,5-tetrahydrodipicolinate. L-Aspartate 4-semialdehyde + Pyruvate <=> (2S,4S)-4-Hydroxy-2,3,4,5-tetrahydrodipicolinate + H2O (R10147, EC 4.3.3.7). Catalysed by 4-hydroxy-tetrahydrodipicolinate synthase: dapA_2 (OJF2_65630).
  (2S,3S)-2-Acetamido-3-hydroxy-4-aminobutyrate <=> 4-Amino-L-allothreonine. (2S,3S)-2-Acetamido-3-hydroxy-4-aminobutyrate + H2O <=> 4-Amino-L-allothreonine + Acetate (R13639, EC 3.5.1.125). Catalysed by N2-acetyl-L-2,4-diaminobutanoate deacetylase: OJF2_70140.
  Xanthine <=> Urate. Xanthine + NAD+ + H2O <=> Urate + NADH + H+ (R02103, EC 1.17.1.4). Catalysed by xanthine dehydrogenase YagR molybdenum-binding subunit: xdhA_1 (OJF2_12110), xdhA_2 (OJF2_71400); xanthine dehydrogenase YagS FAD-binding subunit: hcrB_1 (OJF2_12120), hcrB_2 (OJF2_71390); xanthine dehydrogenase YagT iron-sulfur-binding subunit: cutS_1 (OJF2_12100), cutS_2 (OJF2_71380).
  Urea <=> HCO3- + Ammonia. Urea + 2 H2O <=> HCO3- + 2 Ammonia (R13420, EC 3.5.1.5). Catalysed by urease subunit alpha: ureC (OJF2_73450); urease subunit beta: ureB (OJF2_73460); urease subunit gamma: ureA2 (OJF2_73470).
  Ammonia <=> L-Glutamine. ATP + L-Glutamate + Ammonia <=> ADP + Orthophosphate + L-Glutamine (R00253, EC 6.3.1.2). Catalysed by glutamine synthetase: glnA_1 (OJF2_20380), glnA_2 (OJF2_25700).
  3'-Phosphoadenylyl sulfate <=> Adenylyl sulfate. 3'-Phosphoadenylyl sulfate + H2O <=> Adenylyl sulfate + Orthophosphate (R00508, EC 3.1.3.7). Catalysed by bifunctional oligoribonuclease and PAP phosphatase NrnA: OJF2_21210.
  O-Succinyl-L-homoserine + Hydrogen sulfide <=> L-Homocysteine + Succinate (R01288, EC 2.5.1.48). Catalysed by cystathionine gamma-synthase: metB (OJF2_01920).
  Methanethiol <=> Dimethyl sulfide. S-Adenosyl-L-methionine + Methanethiol <=> S-Adenosyl-L-homocysteine + Dimethyl sulfide (R11546, EC 2.1.1.334). Catalysed by methanethiol S-methyltransferase: OJF2_02720.
  Thiosulfate <=> Sulfite. Thiosulfate + Cyanide ion <=> Sulfite + Thiocyanate (R01931, EC 2.8.1.1). Catalysed by thiosulfate/3-mercaptopyruvate sulfurtransferase: sseA_1 (OJF2_11050), sseA_2 (OJF2_45780), sseA_3 (OJF2_73000).
  Parapyruvate <=> Pyruvate. Parapyruvate <=> 2 Pyruvate (R00008, EC 4.1.3.17). Catalysed by 4-hydroxy-4-methyl-2-oxoglutarate aldolase: OJF2_52510.
  D-Glucose 1-phosphate <=> UDP-glucose. UTP + D-Glucose 1-phosphate <=> Diphosphate + UDP-glucose (R00289, EC 2.7.7.9). Catalysed by UTP--glucose-1-phosphate uridylyltransferase: gtaB (OJF2_56960).
  UDP-glucose <=> UDP-glucuronate. UDP-glucose + H2O + 2 NAD+ <=> UDP-glucuronate + 2 NADH + 2 H+ (R00286, EC 1.1.1.22). Catalysed by UDPglucose 6-dehydrogenase: tuaD_1 (OJF2_02600), tuaD_2 (OJF2_27540).
  4-Carboxy-4-hydroxy-2-oxoadipate <=> Pyruvate + Oxaloacetate. 4-Carboxy-4-hydroxy-2-oxoadipate <=> Oxaloacetate + Pyruvate (R00350, EC 4.1.3.17). Catalysed by 4-hydroxy-4-methyl-2-oxoglutarate aldolase: OJF2_52510.
  Ethanol <=> Acetaldehyde. Ethanol + NADP+ <=> Acetaldehyde + NADPH + H+ (R00746, EC 1.1.1.2). Catalysed by alcohol dehydrogenase (NADP+): OJF2_26880; alcohol/geraniol dehydrogenase (NADP+): ahr (OJF2_07190); alcohol dehydrogenase (NADP+): yahK (OJF2_41050).
  Ethanol <=> Acetaldehyde. Ethanol + NAD+ <=> Acetaldehyde + NADH + H+ (R00754, EC 1.1.1.1). Catalysed by alcohol dehydrogenase, propanol-preferring: OJF2_07470.
  D-Fructose 1-phosphate <=> Glycerone phosphate. D-Fructose 1-phosphate <=> Glycerone phosphate + D-Glyceraldehyde (R02568, EC 4.1.2.13). Catalysed by fructose-bisphosphate aldolase, class II: fba; fructose-bisphosphate aldolase, class I: fbaB.
  D-Glucose 1-phosphate <=> alpha-D-Glucose. D-Glucose 1-phosphate + H2O <=> alpha-D-Glucose + Orthophosphate (R00947, EC 3.1.3.10). Catalysed by glucose-1-phosphatase: yihX (OJF2_17560).
  alpha-D-Glucose <=> beta-D-Glucose (R01602, EC 5.1.3.3). Catalysed by aldose 1-epimerase: mro (OJF2_48610).
  D-Glucono-1,5-lactone <=> D-Gluconic acid. D-Glucono-1,5-lactone + H2O <=> D-Gluconic acid (R01519, EC 3.1.1.17). Catalysed by gluconolactonase: gnl_1 (OJF2_11740), gnl_2 (OJF2_30920), gnl_3 (OJF2_60650).
  beta-D-Glucose <=> beta-D-Glucose 6-phosphate. ATP + beta-D-Glucose <=> ADP + beta-D-Glucose 6-phosphate (R01600, EC 2.7.1.2). Catalysed by glucokinase: glcK_1 (OJF2_15400), nagK (OJF2_25050), nagC (OJF2_29400), glcK_2 (OJF2_57360), glcK_3 (OJF2_63440), gmuE (OJF2_64800).
  alpha-D-Glucose <=> alpha-D-Glucose 6-phosphate. ATP + alpha-D-Glucose <=> ADP + alpha-D-Glucose 6-phosphate (R01786, EC 2.7.1.2). Catalysed by glucokinase: glcK_1, nagK, nagC, glcK_2, glcK_3, gmuE.
  D-Glucose 1-phosphate <=> alpha-D-Glucose 6-phosphate (R00959, EC 5.4.2.2). Catalysed by phosphoglucomutase: pgcA (OJF2_54110).
  myo-Inositol <=> 2,4,6/3,5-Pentahydroxycyclohexanone. myo-Inositol + NAD+ <=> 2,4,6/3,5-Pentahydroxycyclohexanone + NADH + H+ (R01183, EC 1.1.1.18). Catalysed by myo-inositol 2-dehydrogenase / D-chiro-inositol 1-dehydrogenase: OJF2_00130, iolG_5 (OJF2_19340), idhA (OJF2_48110).
  Benzoyl phosphate <=> Benzoate. Benzoyl phosphate + H2O <=> Benzoate + Orthophosphate (R01421, EC 3.6.1.7). Catalysed by acylphosphatase: yccX (OJF2_57030).
  D-Glucuronate <=> D-Fructuronate (R01482, EC 5.3.1.12). Catalysed by glucuronate isomerase: uxaC.
  Pyridoxine <=> Pyridoxal. Pyridoxine + NADP+ <=> Pyridoxal + NADPH + H+ (R01708, EC 1.1.1.65). Catalysed by pyridoxine 4-dehydrogenase: ydbC (OJF2_43820).
  Pyridoxamine <=> Pyridoxal. Pyridoxamine + H2O + Oxygen <=> Pyridoxal + Ammonia + Hydrogen peroxide (R01710, EC 1.4.3.5). Catalysed by pyridoxamine 5'-phosphate oxidase: pdxH (OJF2_20980), OJF2_29070.
  Pyridoxine <=> Pyridoxal. Pyridoxine + Oxygen <=> Pyridoxal + Hydrogen peroxide (R01711, EC 1.4.3.5). Catalysed by pyridoxamine 5'-phosphate oxidase: pdxH, OJF2_29070.
  O-Phospho-L-homoserine <=> L-Threonine. O-Phospho-L-homoserine + H2O <=> L-Threonine + Orthophosphate (R01466, EC 4.2.3.1). Catalysed by threonine synthase: thrC_1 (OJF2_24620), thrC_2 (OJF2_25840), thrC_3 (OJF2_60040).
  L-Threonine <=> Glycine. L-Threonine <=> Glycine + Acetaldehyde (R00751, EC 4.1.2.48). Catalysed by threonine aldolase: ltaA (OJF2_54850).
  L-Homoserine <=> L-Aspartate 4-semialdehyde. L-Homoserine + NAD+ <=> L-Aspartate 4-semialdehyde + NADH + H+ (R01773, EC 1.1.1.3). Catalysed by homoserine dehydrogenase: hom (OJF2_17940).
  L-Homoserine <=> L-Aspartate 4-semialdehyde. L-Homoserine + NADP+ <=> L-Aspartate 4-semialdehyde + NADPH + H+ (R01775, EC 1.1.1.3). Catalysed by homoserine dehydrogenase: hom.
  L-Homoserine <=> O-Succinyl-L-homoserine. Succinyl-CoA + L-Homoserine <=> CoA + O-Succinyl-L-homoserine (R01777, EC 2.3.1.46). Catalysed by homoserine O-acetyltransferase/O-succinyltransferase: metX_1 (OJF2_04440), metX_2 (OJF2_43870).
  L-Rhamnose <=> L-Rhamnulose (R02437, EC 5.3.1.14). Catalysed by L-rhamnose isomerase: rhaA (OJF2_73220).
  L-Rhamnulose <=> L-Rhamnulose 1-phosphate. ATP + L-Rhamnulose <=> ADP + L-Rhamnulose 1-phosphate (R03014, EC 2.7.1.5). Catalysed by rhamnulokinase: rhaB (OJF2_00310).
  (S)-Lactate <=> Pyruvate. (S)-Lactate + NAD+ <=> Pyruvate + NADH + H+ (R00703, EC 1.1.1.27). Catalysed by L-lactate dehydrogenase: ldh_1 (OJF2_51980), ldh_2 (OJF2_57580).
  epsilon-Caprolactone <=> 6-Hydroxyhexanoic acid. epsilon-Caprolactone + H2O <=> 6-Hydroxyhexanoic acid (R03751, EC 3.1.1.17). Catalysed by gluconolactonase: gnl_1, gnl_2, gnl_3.
  6-Hydroxyhexanoic acid <=> Adipate semialdehyde. 6-Hydroxyhexanoic acid + NADP+ <=> Adipate semialdehyde + NADPH + H+ (R05231, EC 1.1.1.2). Catalysed by alcohol dehydrogenase (NADP+): OJF2_26880.
  LL-2,6-Diaminoheptanedioate <=> meso-2,6-Diaminoheptanedioate (R02735, EC 5.1.1.7). Catalysed by diaminopimelate epimerase: dapF (OJF2_56360).
  meso-2,6-Diaminoheptanedioate <=> L-Lysine. meso-2,6-Diaminoheptanedioate <=> L-Lysine + CO2 (R00451, EC 4.1.1.20). Catalysed by diaminopimelate decarboxylase: lysA (OJF2_47680).
  L-Fucose <=> L-Fuculose (R03163, EC 5.3.1.25, 5.3.1.3). Catalysed by L-fucose/D-arabinose isomerase: fucI (OJF2_08520).
  L-Fuculose 1-phosphate <=> (S)-Lactaldehyde + Glycerone phosphate. L-Fuculose 1-phosphate <=> Glycerone phosphate + (S)-Lactaldehyde (R02262, EC 4.1.2.17). Catalysed by L-fuculose-phosphate aldolase: mtnB (OJF2_51990).
  Geraniol <=> Geranial. Geraniol + NADP+ <=> Geranial + NADPH + H+ (R03581, EC 1.1.1.183). Catalysed by alcohol/geraniol dehydrogenase (NADP+): ahr.
  2-Aminoethylphosphonate <=> Phosphonoacetaldehyde. 2-Aminoethylphosphonate + Pyruvate <=> Phosphonoacetaldehyde + L-Alanine (R04152, EC 2.6.1.37). Catalysed by 2-aminoethylphosphonate-pyruvate transaminase: phnW (OJF2_38600).
  2,3,4,5-Tetrahydrodipicolinate <=> (2S,4S)-4-Hydroxy-2,3,4,5-tetrahydrodipicolinate. 2,3,4,5-Tetrahydrodipicolinate + NAD+ + H2O <=> (2S,4S)-4-Hydroxy-2,3,4,5-tetrahydrodipicolinate + NADH + H+ (R04198, EC 1.17.1.8). Catalysed by 4-hydroxy-tetrahydrodipicolinate reductase: dapB (OJF2_25830).
  2,3,4,5-Tetrahydrodipicolinate <=> (2S,4S)-4-Hydroxy-2,3,4,5-tetrahydrodipicolinate. 2,3,4,5-Tetrahydrodipicolinate + NADP+ + H2O <=> (2S,4S)-4-Hydroxy-2,3,4,5-tetrahydrodipicolinate + NADPH + H+ (R04199, EC 1.17.1.8). Catalysed by 4-hydroxy-tetrahydrodipicolinate reductase: dapB.
  3-Chloro-cis,cis-muconate <=> Protoanemonin. 3-Chloro-cis,cis-muconate <=> Protoanemonin + Hydrochloric acid + CO2 (R05390, EC 5.5.1.1). Catalysed by muconate cycloisomerase: catB.
  Protoanemonin <=> cis-Acetylacrylate. Protoanemonin + H2O <=> cis-Acetylacrylate (R05510, EC 3.1.1.45). Catalysed by carboxymethylenebutenolidase: OJF2_08490, clcD (OJF2_09850), OJF2_37330.
  N-Succinyl-LL-2,6-diaminoheptanedioate <=> N-Succinyl-2-L-amino-6-oxoheptanedioate. N-Succinyl-LL-2,6-diaminoheptanedioate + 2-Oxoglutarate <=> N-Succinyl-2-L-amino-6-oxoheptanedioate + L-Glutamate (R04475, EC 2.6.1.17). Catalysed by acetylornithine/N-succinyldiaminopimelate aminotransferase: argD (OJF2_49880).
  cis-4-Carboxymethylenebut-2-en-4-olide <=> 2-Maleylacetate. cis-4-Carboxymethylenebut-2-en-4-olide + H2O <=> 2-Maleylacetate (R03893, EC 3.1.1.45). Catalysed by carboxymethylenebutenolidase: OJF2_08490, clcD, OJF2_37330.
  Chloroacetaldehyde <=> Chloroacetic acid. Chloroacetaldehyde + NAD+ + H2O <=> Chloroacetic acid + NADH + H+ (R05286, EC 1.2.1.3). Catalysed by aldehyde dehydrogenase (NAD+): betB.
  Chloroacetic acid <=> Glycolate. Chloroacetic acid + H2O <=> Glycolate + Hydrochloric acid (R05287, EC 3.8.1.2). Catalysed by 2-haloacid dehalogenase: hdl_IVa_1 (OJF2_06960), dehH2 (OJF2_19060), hdl_IVa_3 (OJF2_40560).
  4-Methylmuconolactone <=> 3-Methyl-cis,cis-hexadienedioate (R05300, EC 5.5.1.1). Catalysed by muconate cycloisomerase: catB.
  trans-3-Chloro-2-propene-1-ol <=> trans-3-Chloroallyl aldehyde. trans-3-Chloro-2-propene-1-ol + NAD+ <=> trans-3-Chloroallyl aldehyde + NADH + H+ (R05233, EC 1.1.1.1). Catalysed by alcohol dehydrogenase, propanol-preferring: OJF2_07470.
  trans-3-Chloroallyl aldehyde <=> trans-3-Chloroacrylic acid. trans-3-Chloroallyl aldehyde + H2O <=> trans-3-Chloroacrylic acid + 2 H+ (R05237, EC 1.2.1.3). Catalysed by aldehyde dehydrogenase (NAD+): betB.
  cis-3-Chloro-2-propene-1-ol <=> cis-3-Chloroallyl aldehyde. cis-3-Chloro-2-propene-1-ol + NAD+ <=> cis-3-Chloroallyl aldehyde + NADH + H+ (R05234, EC 1.1.1.1). Catalysed by alcohol dehydrogenase, propanol-preferring: OJF2_07470.
  cis-3-Chloroallyl aldehyde <=> cis-3-Chloroacrylic acid. cis-3-Chloroallyl aldehyde + H2O <=> cis-3-Chloroacrylic acid + 2 H+ (R05238, EC 1.2.1.3). Catalysed by aldehyde dehydrogenase (NAD+): betB.
  Phenylpropanoate <=> cis-3-(Carboxy-ethyl)-3,5-cyclo-hexadiene-1,2-diol. Phenylpropanoate + Oxygen + NADH + H+ <=> cis-3-(Carboxy-ethyl)-3,5-cyclo-hexadiene-1,2-diol + NAD+ (R06782, EC 1.14.12.19). Catalysed by 3-phenylpropionate/trans-cinnamate dioxygenase ferredoxin component: ndoA.
  cis-2-Chloro-4-carboxymethylenebut-2-en-1,4-olide <=> 2-Chloromaleylacetate. cis-2-Chloro-4-carboxymethylenebut-2-en-1,4-olide + H2O <=> 2-Chloromaleylacetate (R05511, EC 3.1.1.45). Catalysed by carboxymethylenebutenolidase: OJF2_08490, clcD, OJF2_37330.
  trans-4-Carboxymethylenebut-2-en-4-olide <=> 2-Maleylacetate. trans-4-Carboxymethylenebut-2-en-4-olide + H2O <=> 2-Maleylacetate (R06838, EC 3.1.1.45). Catalysed by carboxymethylenebutenolidase: OJF2_08490, clcD, OJF2_37330.
  N-Cyclohexylformamide <=> Cyclohexyl isocyanide. N-Cyclohexylformamide <=> Cyclohexyl isocyanide + H2O (R05771, EC 4.2.1.103). Catalysed by cyclohexyl-isocyanide hydratase: inhA (OJF2_67220).
  2,5-Dichloro-carboxymethylenebut-2-en-4-olide <=> 2,5-Dichloro-4-oxohex-2-enedioate. 2,5-Dichloro-carboxymethylenebut-2-en-4-olide + H2O <=> 2,5-Dichloro-4-oxohex-2-enedioate (R06835, EC 3.1.1.45). Catalysed by carboxymethylenebutenolidase: OJF2_08490, clcD, OJF2_37330.
  1-Hydroxymethylnaphthalene <=> 1-Naphthaldehyde. 1-Hydroxymethylnaphthalene + NAD+ <=> 1-Naphthaldehyde + NADH + H+ (R06917, EC 1.1.1.1). Catalysed by alcohol dehydrogenase, propanol-preferring: OJF2_07470.
  (2-Naphthyl)methanol <=> 2-Naphthaldehyde. (2-Naphthyl)methanol + NAD+ <=> 2-Naphthaldehyde + NADH + H+ (R06927, EC 1.1.1.1). Catalysed by alcohol dehydrogenase, propanol-preferring: OJF2_07470.
  Nerol <=> cis-Citral. Nerol + NADP+ <=> cis-Citral + NADPH + H+ (R08083, EC 1.1.1.183). Catalysed by alcohol/geraniol dehydrogenase (NADP+): ahr.
  5-Fluoromuconolactone <=> 2-Maleylacetate. 5-Fluoromuconolactone + H2O <=> 2-Maleylacetate + Hydrofluoric acid (R08120, EC 3.1.1.45). Catalysed by carboxymethylenebutenolidase: OJF2_08490, clcD, OJF2_37330.
  3-Fluoro-cis,cis-muconate <=> 4-Fluoromuconolactone (R08116, EC 5.5.1.1). Catalysed by muconate cycloisomerase: catB.
  4-Fluoromuconolactone <=> 2-Maleylacetate. 4-Fluoromuconolactone + H2O <=> 2-Maleylacetate + Hydrofluoric acid (R08121, EC 3.1.1.45). Catalysed by carboxymethylenebutenolidase: OJF2_08490, clcD, OJF2_37330.
  2,3,5-Trichlorodienelactone <=> 2,3,5-Trichloromaleylacetate. 2,3,5-Trichlorodienelactone + H2O <=> 2,3,5-Trichloromaleylacetate (R09136, EC 3.1.1.45). Catalysed by carboxymethylenebutenolidase: OJF2_08490, clcD, OJF2_37330.
  3-Chloro-2-methyldienelactone <=> 3-Chloro-2-methylmaleylacetate. 3-Chloro-2-methyldienelactone + H2O <=> 3-Chloro-2-methylmaleylacetate (R09220, EC 3.1.1.45). Catalysed by carboxymethylenebutenolidase: OJF2_08490, clcD, OJF2_37330.
  2-Chloro-5-methyl-cis-dienelactone <=> 2-Chloro-5-methylmaleylacetate. 2-Chloro-5-methyl-cis-dienelactone + H2O <=> 2-Chloro-5-methylmaleylacetate (R09222, EC 3.1.1.45). Catalysed by carboxymethylenebutenolidase: OJF2_08490, clcD, OJF2_37330.
  1D-chiro-Inositol <=> 1-Keto-D-chiro-inositol. 1D-chiro-Inositol + NAD+ <=> 1-Keto-D-chiro-inositol + NADH + H+ (R09951, EC 1.1.1.369). Catalysed by myo-inositol 2-dehydrogenase / D-chiro-inositol 1-dehydrogenase: OJF2_00130, iolG_5, idhA.
  1-Keto-D-chiro-inositol <=> 2,4,6/3,5-Pentahydroxycyclohexanone (R09952, EC 5.3.99.11). Catalysed by 2-keto-myo-inositol isomerase: iolI_1 (OJF2_23210).
  Methanesulfonic acid <=> Sulfite. Methanesulfonic acid + Reduced FMN + Oxygen <=> FMN + Sulfite + H2O + Formaldehyde (R10206, EC 1.14.14.34, 1.14.14.5). Catalysed by alkanesulfonate monooxygenase: ssuD_1 (OJF2_71530), ssuD_2 (OJF2_71540).
  2-Aminoethylphosphonate <=> Phosphonoacetaldehyde. 2-Aminoethylphosphonate + Oxygen + H2O <=> Phosphonoacetaldehyde + Ammonia + Hydrogen peroxide (R13389, EC 1.5.3.27). Catalysed by 2-(methylaminoethyl)phosphonate oxidase: OJF2_20230.

[Other genes on the map]
  fucU (OJF2_26940): L-fucose mutarotase [K02431; EC 5.1.3.29]
  tdh_1 (OJF2_44800): L-threonine 3-dehydrogenase [K22969; EC 1.1.1.47]
  OJF2_11800: Cupin domain protein [K26933; EC 4.2.99.25]

[Modules complete in this genome]
  Pentose phosphate pathway (Pentose phosphate cycle) (M00004)
  Pentose phosphate pathway, oxidative phase, glucose-6P => ribulose-5P (M00006)
  Pentose phosphate pathway, non-oxidative phase, fructose-6P => ribose-5P (M00007)
  Assimilatory sulfate reduction, sulfate => H2S (M00176)
  Phosphate acetyltransferase-acetate kinase pathway, acetyl-CoA => acetate (M00579)

[Related pathways]
  Glycolysis / Gluconeogenesis; Citrate cycle (TCA cycle); Pentose phosphate pathway; Fructose and mannose metabolism; Ascorbate and aldarate metabolism; Purine metabolism; Glycine, serine and threonine metabolism; Lysine biosynthesis; Lysine degradation; Tyrosine metabolism; Phenylalanine metabolism; Chlorocyclohexane and chlorobenzene degradation; Benzoate degradation; Fluorobenzoate degradation; Phosphonate and phosphinate metabolism; Inositol phosphate metabolism; Pyruvate metabolism; Xylene degradation; Toluene degradation; Chloroalkane and chloroalkene degradation; Naphthalene degradation; Aminobenzoate degradation; Glyoxylate and dicarboxylate metabolism; Methane metabolism; Carbon fixation by Calvin cycle; Other carbon fixation pathways; Vitamin B6 metabolism; Nicotinate and nicotinamide metabolism; Pinene, camphor and geraniol degradation; Nitrogen metabolism; Sulfur metabolism; Caprolactam degradation
